EMBL GEMs Actinomyces oris T14V: Fatty Acid Metabolism
Organism: Actinomyces oris T14V
4 reactions.
The model file names no subsystems; reactions are grouped by the subsystem or pathway that their identifiers have in BiGG, VMH, KEGG or MetaCyc, so a group may be only a fragment of its pathway.

reaction | equation | compartment | EC | gene rule | PMID
Fatty acid synthase  n C140 | Dodecanoate (n-C12:0) + 3 H+ + Malonyl-CoA + 2 NADPH → CO2 + CoA + H2O + 2 NADP+ + Tetradecanoate (n-C14:0) | cytosol | 2.3.1.85 | - | -
Fatty acid oxidation (tetradecanoate) | ATP + 7 CoA + 6 FAD + 6 H2O + 6 NAD+ + Tetradecanoate (n-C14:0) → 7 Acetyl-CoA + AMP + 6 FADH2 + 6 H+ + 6 NADH + Diphosphate | cytosol | - | - | -
PLIPA1E160 | H2O + Phosphatidylethanolamine (dihexadecanoyl, n-C16:0) → 2-Acyl-sn-glycero-3-phosphoethanolamine (n-C16:0) + H+ + Hexadecanoate (n-C16:0) | cytosol | 3.1.1.32 | - | -
PLIPA1E180 | H2O + Phosphatidylethanolamine (dioctadecanoyl, n-C18:0) → 2-Acyl-sn-glycero-3-phosphoethanolamine (n-C18:0) + H+ + Octadecanoate (n-C18:0) | cytosol | 3.1.1.32 | - | -